One subsystem of B_uniformis_HM_716 (behzadk/ParaGEM), a genome-scale metabolic model of an organism or community that the file does not name: 3 reactions and 6 genes.
The model file names no subsystems; reactions are grouped by the subsystem or pathway that their identifiers have in BiGG, VMH, KEGG or MetaCyc, so a group may be only a fragment of its pathway.

1. 2-oxoglutarate synthase (rev), EC 1.2.7.3
   2-Oxoglutarate + CoA + H+ + Oxidized ferredoxin -> CO2 + Succinyl-CoA + Reduced ferredoxin  (cytosol)

2. Pyruvate carboxylase, EC 6.4.1.1
   ATP + Bicarbonate + Pyruvate -> ADP + H+ + Oxaloacetate + Phosphate  (cytosol)
   Genes: EIY77903_1 or EIY79411_1 or (EIY77618_1 and EIY79412_1)

3. Pyruvate dehydrogenase (dihydrolipoamide dehydrogenase) reversible, EC 1.8.1.4
   NAD+ + Dihydrolipoamide -> H+ + NADH + Lipoamide  (cytosol)
   Genes: EIY74988_1 or EIY79434_1

Genes: EIY77903_1, EIY79411_1, EIY77618_1, EIY79412_1, EIY74988_1, EIY79434_1

Subsystem: TCA cycle